AGORA2 Klebsiella sp 4 1 44FAA: Lysine metabolism
Organism: Klebsiella sp 4 1 44FAA
8 reactions and 8 genes.
Reactions are grouped by the subsystem they have in other AGORA2 strains.

reaction | equation | compartment | EC | gene rule | PMID
L2A6ODs: L-2-Amino-6-oxopimelate conversion to 2,3,4,5-Tetrahydrodipicolinate (spontaneous) | L-2-Amino-6-oxopimelate → H2O + H+ + 2,3,4,5-Tetrahydrodipicolinate | cytoplasm | - | - | -
THDPS: tetrahydrodipicolinate succinylase | H2O + Succinyl-CoA + 2,3,4,5-Tetrahydrodipicolinate → CoA + N-Succinyl-2-L-amino-6-oxoheptanedioate | cytoplasm | 2.3.1.117 | HMPREF1024_RS06860 | -
SDPTA: succinyldiaminopimelate transaminase | 2-Oxoglutarate + N-Succinyl-LL-2,6-diaminoheptanedioate ⇌ L-glutamate + N-Succinyl-2-L-amino-6-oxoheptanedioate | cytoplasm | 2.6.1.17 | HMPREF1024_RS12430 | -
SDPDS: succinyl-diaminopimelate desuccinylase | H2O + N-Succinyl-LL-2,6-diaminoheptanedioate → LL-2,6-Diaminoheptanedioate + Succinate | cytoplasm | 3.5.1.18 | HMPREF1024_RS04725 | -
DAPE: diaminopimelate epimerase | LL-2,6-Diaminoheptanedioate ⇌ meso-2,6-Diaminoheptanedioate | cytoplasm | 5.1.1.7 | HMPREF1024_RS02380 | -
DAPDC: diaminopimelate decarboxylase | meso-2,6-Diaminoheptanedioate + H+ → CO2 + L-lysine | cytoplasm | 4.1.1.20 | HMPREF1024_RS13880 | -
LYSAM: Lysine 2,3-aminomutase (EC 5.4.3.2) | L-lysine ⇌ (3S)-3,6-Diaminohexanoate | cytoplasm | 5.4.3.2 | HMPREF1024_RS05995 | -
LYSDC: lysine decarboxylase | H+ + L-lysine → 1,5-Diaminopentane + CO2 | cytoplasm | 4.1.1.18 | HMPREF1024_RS18850 or HMPREF1024_RS06760 | -